Exchange and demand reactions in Dyadobacter fermentans DSM 18053
Subsystem of KBase model GCF_000023125.1, a genome-scale metabolic model of Dyadobacter fermentans DSM 18053. It holds 82 reactions.

Boundary reactions, extracellular space, leaves the system: CO2; Gly-Gln; Deoxyuridine; Succinate; Vitamin B12r; gly-pro-L; Fumarate; Gly-Tyr; Deoxycytidine; Gly-Phe; GLCN; ala-L-asp-L; Thyminose; BET; Gly-Cys; ala-L-glu-L; Gly-Leu; Nitrate; L-Aspartate; Hg2+; gly-glu-L; Cytidine; Deoxyadenosine; met-L-ala-L; Maltose; 2-Oxoglutarate; gly-asn-L; Glucuronate; Nitrite; Ubiquinone-8; HYXN; Ala-His; Adenosine; L-Rhamnose; Deoxyinosine; Ala-Leu; Deoxyguanosine; Uridine; Gly-Met; Choline; Thymidine; Cys-Gly; Ubiquinol-8; ala-L-Thr-L; 4-Hydroxy-benzylalcohol; L-Malate; D-Ribose; Ala-Gln; Cd2+; Cbl; L-alanylglycine; Inosine; chromate; Glycerol; L-Glutamate; D-Galacturonate; PPi; L-Arabinose; Pb; gly-asp-L; Vitamin B12; L-Proline.

Boundary reactions, extracellular space, both ways: Fe2+; Co2+; Mg; Mn2+; Cl-; fe3; D-Glucose; NH3; Na+; Phosphate; Zn2+; Ca2+; K+; O2; H+; H2O; Cu2+; Sulfate.

Boundary reactions, cytosol, leaves the system: glycogen(n-1); Biomass.